One subsystem of blankName (saracardoso/Metabolic_Models), a genome-scale metabolic model of Homo sapiens: 230 reactions and 97 genes (part 1 of 2).

reaction | equation | compartment | EC | gene rule | PMID
MAR01581 | cholesterol + H+ + NADPH + O2 => 7alpha-hydroxycholesterol + H2O + NADP+ | endoplasmic reticulum | 1.14.13.17 | CYP7A1 | 1591235, 2106520, 7288293
MAR01584 | 7alpha-hydroxycholesterol + NAD+ => 7alpha-hydroxycholest-4-en-3-one + H+ + NADH | endoplasmic reticulum | 1.1.1.181 | HSD3B7 | -
MAR01589 | 7alpha-hydroxycholest-4-en-3-one + H+ + NADPH + O2 => 7alpha,12alpha-dihydroxycholest-4-en-3-one + H2O + NADP+ | endoplasmic reticulum | 1.14.13.95 | CYP8B1 | 1591235, 6806291 Closed in the default model.
MAR01590 | 7alpha-hydroxycholest-4-en-3-one + H+ + NADH + O2 => 7alpha,12alpha-dihydroxycholest-4-en-3-one + H2O + NAD+ | endoplasmic reticulum | 1.14.13.95 | CYP8B1 | - Closed in the default model.
Cholest-5-Ene-3Beta, 7Alpha-Diol:NAD+ 3-Oxidoreductase Bile Acid Biosynthesis | 25-hydroxycholesterol + NADP+ <=> 7alpha-hydroxycholest-4-en-3-one + H+ + NADPH | endoplasmic reticulum | 1.1.1.181 | HSD3B7 | 12679481
MAR01585 | 7alpha-hydroxycholesterol + NADP+ => 7alpha-hydroxycholest-4-en-3-one + H+ + NADPH | endoplasmic reticulum | 1.1.1.181 | HSD3B7 | 12679481
MAR01595 | 7alpha,12alpha-dihydroxycholest-4-en-3-one + H+ + NADPH => 7alpha,12alpha-dihydroxy-5beta-cholestan-3-one + NADP+ | cytosol | 1.3.1.3, 1.3.99.6 | AKR1D1 | 7508385 Closed in the default model.
MAR01598 | 7alpha,12alpha-dihydroxy-5beta-cholestan-3-one + H+ + NADH => 5beta-cholestan-3alpha,7alpha,12alpha-triol + NAD+ | cytosol | 1.1.1.50 | AKR1C4 | 1591235, 3459552 Closed in the default model.
MAR01604 | 5beta-cholestan-3alpha,7alpha,12alpha-triol + H+ + NADPH + O2 => 5beta-cholestane-3alpha,7alpha,12alpha,26-tetrol + H2O + NADP+ | cytosol | 1.14.13.15 | CYP27A1 | 1591235, 271969, 4026854, 7077149 Closed in the default model.
MAR01608 | 5beta-cholestane-3alpha,7alpha,12alpha,26-tetrol + NAD+ => 3alpha,7alpha,12alpha-trihydroxy-5beta-cholestan-26-al + H+ + NADH | cytosol | 1.14.13.15 | CYP27A1 | 1591235, 6338006 Closed in the default model.
MAR01611 | 3alpha,7alpha,12alpha-trihydroxy-5beta-cholestan-26-al + H2O + NAD+ => 3alpha,7alpha,12alpha-trihydroxy-5beta-cholestanate + 2 H+ + NADH | cytosol | 1.14.13.15 | CYP27A1 | 1591235, 5723340, 5914340 Closed in the default model.
MAR01627 | 3alpha,7alpha,12alpha-trihydroxy-5beta-cholestanate + ATP + CoA => 25(R)THCA-CoA + AMP + PPi | cytosol | 6.2.1.7 | SLC27A5 or SLC27A2 | 10479480, 10749848, 11980911
RE2626C | H2O + NADP+ + 3alpha,7alpha,12alpha-trihydroxy-5beta-cholestan-27-al <=> 3alpha,7alpha,12alpha-trihydroxy-5beta-cholestanate + 2 H+ + NADPH | cytosol | - | - | 9210654, 9660774
Aldehyde Dehydrogenase (NAD+) | 3alpha,7alpha,12alpha-trihydroxy-5beta-cholestanate + 2 H+ + NADH <=> H2O + NAD+ + 3alpha,7alpha,12alpha-trihydroxy-5beta-cholestan-27-al | cytosol | 1.2.1.3 | ALDH3A1 or ALDH9A1 | 1591235
MAR01803 | 3alpha,7alpha,12alpha-trihydroxy-5beta-cholestan-26-al + H+ + NADH => 5beta-cholestane-3alpha,7alpha,12alpha,27-tetraol + NAD+ | cytosol | 1.14.13.15 | CYP27A1 | 9660774 Closed in the default model.
MAR01804 | 5beta-cholestane-3alpha,7alpha,12alpha,27-tetraol + H+ + NADPH + O2 => 5beta-cholestane-3alpha,7alpha,12alpha,27,27-pentaol + H2O + NADP+ | cytosol | 1.14.13.- | CYP2E1 or CYP27A1 | 9210654, 9660774 Closed in the default model.
RE3252C | 5beta-cholestane-3alpha,7alpha,12alpha,27,27-pentaol => H2O + 3alpha,7alpha,12alpha-trihydroxy-5beta-cholestan-27-al | cytosol | - | - | 9210654, 9660774 Closed in the default model.
RE3251C | 5beta-cholestane-3alpha,7alpha,12alpha,26-tetrol + H+ + NADPH + O2 => 5beta-cholestane-3alpha,7alpha,12alpha,27,27-pentaol + H2O + NADP+ | cytosol | - | - | 9210654, 9660774 Closed in the default model.
MAR01599 | 7alpha,12alpha-dihydroxy-5beta-cholestan-3-one + H+ + NADPH => 5beta-cholestan-3alpha,7alpha,12alpha-triol + NADP+ | cytosol | 1.1.1.50, 1.1.1.213 | AKR1C2 or AKR1C1 or AKR1C3 or AKR1C4 | 1591235, 3459552 Closed in the default model.
MAR01605 | 5beta-cholestan-3alpha,7alpha,12alpha-triol + H+ + NADPH + O2 => 5beta-cholestane-3alpha,7alpha,12alpha,26-tetrol + H2O + NADP+ | mitochondria | 1.14.13.15 | CYP27A1 | 1708392, 2019602, 9660774 Closed in the default model.
MAR01609 | 5beta-cholestane-3alpha,7alpha,12alpha,26-tetrol + NAD+ => 3alpha,7alpha,12alpha-trihydroxy-5beta-cholestan-26-al + H+ + NADH | mitochondria | 1.14.13.15 | CYP27A1 | - Closed in the default model.
MAR01613 | 3alpha,7alpha,12alpha-trihydroxy-5beta-cholestan-26-al + NADH + O2 => 3alpha,7alpha,12alpha-trihydroxy-5beta-cholestanate + H2O + NAD+ | mitochondria | 1.14.13.15 | CYP27A1 | - Closed in the default model.
RE2626M | 3alpha,7alpha,12alpha-trihydroxy-5beta-cholestan-27-al + H2O + NADP+ <=> 3alpha,7alpha,12alpha-trihydroxy-5beta-cholestanate + 2 H+ + NADPH | mitochondria | - | CYP27A1 | 9210654, 9660774
Aldehyde Dehydrogenase (NAD+) | 3alpha,7alpha,12alpha-trihydroxy-5beta-cholestanate + 2 H+ + NADH => 3alpha,7alpha,12alpha-trihydroxy-5beta-cholestan-27-al + H2O + NAD+ | mitochondria | 1.2.1.3 | ALDH2 or ALDH1B1 or ALDH7A1 | 1591235 Closed in the default model.
MAR01806 | 3alpha,7alpha,12alpha-trihydroxy-5beta-cholestan-27-al + H+ + NADH <=> 5beta-cholestane-3alpha,7alpha,12alpha,27-tetraol + NAD+ | mitochondria | 1.14.13.15 | CYP27A1 | 9660774
MAR01802 | 5beta-cholestan-3alpha,7alpha,12alpha-triol + H+ + NADPH + O2 <=> 5beta-cholestane-3alpha,7alpha,12alpha,27-tetraol + H2O + NADP+ | mitochondria | 1.14.13.- | CYP2E1 or CYP27A1 | 9660774, 9660774, 9210654
MAR01805 | 5beta-cholestane-3alpha,7alpha,12alpha,27-tetraol + H+ + NADPH + O2 => 5beta-cholestane-3alpha,7alpha,12alpha,27,27-pentaol + H2O + NADP+ | mitochondria | 1.14.13.- | CYP2E1 or CYP27A1 | 9210654, 9660774 Closed in the default model.
MAR01807 | 3alpha,7alpha,12alpha-trihydroxy-5beta-cholestan-27-al + H2O => 5beta-cholestane-3alpha,7alpha,12alpha,27,27-pentaol | mitochondria | 1.14.13.15 | CYP27A1 | 9210654, 9660774 Closed in the default model.
MAR01614 | 3alpha,7alpha,12alpha-trihydroxy-5beta-cholestan-26-al + NADPH + O2 => 3alpha,7alpha,12alpha-trihydroxy-5beta-cholestanate + H2O + NADP+ | mitochondria | 1.14.13.15 | CYP27A1 | 1708392, 9660774 Closed in the default model.
MAR01610 | 5beta-cholestane-3alpha,7alpha,12alpha,26-tetrol + NADP+ => 3alpha,7alpha,12alpha-trihydroxy-5beta-cholestan-26-al + H+ + NADPH | mitochondria | 1.14.13.15 | CYP27A1 | 1708392, 9660774 Closed in the default model.
RE2625M | 5beta-cholestane-3alpha,7alpha,12alpha,26-tetrol + NAD+ => 3alpha,7alpha,12alpha-trihydroxy-5beta-cholestan-27-al + H+ + NADH | mitochondria | 1.14.13.67 | CYP27A1 | 9660774 Closed in the default model.
RE3251M | 5beta-cholestane-3alpha,7alpha,12alpha,26-tetrol + H+ + NADPH + O2 => 5beta-cholestane-3alpha,7alpha,12alpha,27,27-pentaol + H2O + NADP+ | mitochondria | - | CYP27A1 | 9210654, 9660774 Closed in the default model.
MAR01624 | 3alpha,7alpha,12alpha-trihydroxy-5beta-cholestanate + ATP + CoA => 25(R)THCA-CoA + AMP + PPi | endoplasmic reticulum | 6.2.1.7 | SLC27A5 or SLC27A2 | 10198260, 3183523, 8301225
MAR01625 | 3alpha,7alpha,12alpha-trihydroxy-5beta-cholestanate + ATP + CoA => 25(R)THCA-CoA + AMP + PPi | peroxisome | 6.2.1.7 | SLC27A5 or SLC27A2 | -
MAR01632 | 25(R)THCA-CoA => 25(S)THCA-CoA | peroxisome | 5.1.99.4 | AMACR | 11864182, 11060344, 10709654, 11060344, 11060344
MAR01638 | 25(S)THCA-CoA + FADH2 + O2 => 3alpha,7alpha,12alpha-trihydroxy-5beta-cholest-24-enoyl-CoA + FAD + 2 H2O | peroxisome | 1.3.3.6, 1.17.99.- | ACOX3 or ACOX1 | -
MAR01642 | 3alpha,7alpha,12alpha-trihydroxy-5beta-cholest-24-enoyl-CoA + H2O => (24R,25R)3alpha,7alpha,12alpha,24-tetrahydroxy-5beta-cholestanoyl-CoA | peroxisome | 4.2.1.107 | ACAA1 and EHHADH and HSD17B4 | 8902629
MAR01646 | (24R,25R)3alpha,7alpha,12alpha,24-tetrahydroxy-5beta-cholestanoyl-CoA + NAD+ => 3alpha,7alpha,12alpha-trihydroxy-5beta-24-oxocholestanoyl-CoA + H+ + NADH | peroxisome | 1.1.1.35, 1.1.1.211 | ACAA1 and EHHADH and HSD17B4 | 11330072
MAR01652 | 3alpha,7alpha,12alpha-trihydroxy-5beta-24-oxocholestanoyl-CoA + CoA => choloyl-CoA + propanoyl-CoA | peroxisome | 2.3.1.176, 2.3.1.16 | ACAA1 or SCP2 or MYO5B | 1121274, 11356164, 6378901
MAR01663 | choloyl-CoA + H2O => cholate + CoA + H+ | peroxisome | 3.1.2.27 | ACOT8 | 11454857, 10944470, 10817395, 11673457
MAR01667 | choloyl-CoA + taurine => CoA + taurocholate | peroxisome | 2.3.1.65 | BAAT | 10884298, 12239217, 12543708, 15026425, 3741411, 6884990
Bile Acid Coenzyme A: Amino Acid N-Acyltransferase | choloyl-CoA + glycine => CoA + glycocholate | peroxisome | 2.3.1.65 | BAAT | - Closed in the default model.
Hydroxysteroid (17-Beta) Dehydrogenase 4 | 3alpha,7alpha,12alpha-trihydroxy-5beta-cholest-24-enoyl-CoA + H+ + NADPH + O2 => 3alpha,7alpha,12alpha-trihydroxy-5beta-24-oxocholestanoyl-CoA + H2O + NADP+ | peroxisome | 3.10.1.1 | HSD17B4 | -
MAR01639 | 25(S)THCA-CoA + O2 => 3alpha,7alpha,12alpha-trihydroxy-5beta-cholest-24-enoyl-CoA + H2O2 | peroxisome | 1.3.3.6, 1.17.99.- | ACOX3 or ACOX1 | 11356170, 8943006
MAR01635 | 25(R)THCA-CoA => 25(S)THCA-CoA | mitochondria | 5.1.99.4 | AMACR | 11864182, 11060344, 10709654, 11060344, 11060344
MAR01637 | 25(S)THCA-CoA + O2 => 3alpha,7alpha,12alpha-trihydroxy-5beta-cholest-24-enoyl-CoA + H2O2 | mitochondria | 1.3.3.6, 1.17.99.- | ACOX3 or ACOX1 | 10709654
MAR01653 | 3alpha,7alpha,12alpha-trihydroxy-5beta-24-oxocholestanoyl-CoA + CoA => choloyl-CoA + propanoyl-CoA | mitochondria | 2.3.1.176, 2.3.1.16 | ACAA1 or SCP2 or MYO5B | 1121274, 11356164, 6378901
MAR01662 | choloyl-CoA + H2O => cholate + CoA + H+ | mitochondria | 3.1.2.27 | ACOT8 | 11454857, 10944470, 10817395, 11673457
MAR03799 | H2O + propanoyl-CoA => CoA + H+ + propanoate | mitochondria | 3.1.2.2 | ACOT7 or ACOT2 or BAAT or ACOT4 or ACOT1 or ACOT6 | 11013297, 11013297 Closed in the default model.
MAR01659 | ATP [cytosol] + choloyl-CoA [cytosol] + H2O [cytosol] => ADP [cytosol] + choloyl-CoA [peroxisome] + H+ [cytosol] + Pi [cytosol] | several | - | IDH3G or PDZD4 or ABCD1 or SLC6A8 or PNCK or DUSP9 or SSR4 or SRPK3 or BCAP31 or PLXNB3 or L1CAM | 18619829 Closed in the default model.
MAR01660 | choloyl-CoA + H2O => cholate + CoA + H+ | cytosol | 3.1.2.27 | ACOT8 | 10884298
MAR01830 | cholate + H2O + NADP+ => 3alpha,12alpha-dihydroxy-5beta-cholanate + H+ + NADPH + O2 | cytosol | 1.14.13.17 | CYP7A1 | 12393855, 11344576
MAR01832 | 3alpha,12alpha-dihydroxy-5beta-cholanate + ATP + CoA <=> AMP + deoxycholoyl-CoA + PPi | cytosol | 6.2.1.7 | SLC27A5 or SLC27A2 | 6639941
MAR01835 | CoA + H+ + taurodeoxycholate <=> deoxycholoyl-CoA + taurine | cytosol | 2.3.1.65 | BAAT | 11980911, 11980911, 10884298
MAR10069 | deoxycholoyl-CoA + glycine => CoA + glycodeoxycholate | cytosol | - | - | -
MAR01834 | 3alpha,12alpha-dihydroxy-5beta-cholanate + glycine + H+ <=> glycodeoxycholate + H2O | cytosol | 3.5.1.24 | - | -
Glycodeoxycholic acid sulfotransferase | glycodeoxycholate + PAPS => H+ + PAP + Glycodeoxycholic acid 3-sulfate | cytosol | 2.8.2.14 | SULT2A1 | 16949895, 19131563, 25210150 Closed in the default model.
MAR01843 | PAPS + taurolithocholate <=> H+ + PAP + sulfotaurolithocholate | cytosol | 2.8.2.14 | SULT2A1 | -
MAR01668 | choloyl-CoA + taurine => CoA + taurocholate | cytosol | 2.3.1.65 | BAAT | 10884298, 12239217, 12543708, 15026425, 3741411, 6884990 Closed in the default model.
Taurocholic acid sulfotransferase | PAPS + taurocholate => H+ + PAP + Taurocholic acid 3-sulfate | cytosol | 2.8.2.14 | SULT2A1 | 16949895, 19131563, 25210150 Closed in the default model.
MAR01723 | chenodeoxycholoyl-CoA + taurine => CoA + taurochenodeoxycholate | cytosol | 2.3.1.65 | BAAT | 12810727, 6884990 Closed in the default model.
Taurochenodeoxycholic acid 6alpha-hydroxylase | NADPH + O2 + taurochenodeoxycholate => H2O + NADP+ + Taurohyocholic acid; N-(3alpha,6alpha,7alpha-Trihydroxy-5beta-cholan-24-oyl)taurine | cytosol | 1.14.13.97 | CYP3A4 | 10216279, 17263554 Closed in the default model.
Taurochenodeoxycholic acid sulfotransferase | PAPS + taurochenodeoxycholate => H+ + PAP + Taurochenodeoxycholic acid 3-sulfate | cytosol | 2.8.2.14 | SULT2A1 | 16949895, 19131563, 25210150 Closed in the default model.
MAR01841 | AMP + H+ + PPi + taurolithocholate <=> ATP + lithocholate + taurine | cytosol | 6.2.1.-, 2.3.1.65 | BAAT | 11980911, 11980911
MAR01838 | 2 H+ + lithocholate + NADPH + O2 => H2O + hyodeoxycholate + NADP+ | cytosol | 1.14.13.97 | CYP3A4 | - Closed in the default model.
UDP-Glucuronosyltransferase (UGT) cytosolic (hyodeoxycholic acid) | hyodeoxycholate + UDP-glucuronate => H+ + UDP + Hyodeoxycholic acid-24glucuronide, HDCA-24G | cytosol | 2.4.1.17 | UGT2A3 or UGT2A1 or UGT1A3 | 10529008, 8244999, 21995321, 23756265 Closed in the default model.
UDP-Glucuronosyltransferase (UGT) cytosolic (hyodeoxycholic acid) | hyodeoxycholate + UDP-glucuronate => H+ + UDP + Hyodeoxycholic acid-6glucuronide, HDCA-6G | cytosol | 2.4.1.17 | UGT2A3 or UGT2B4 or UGT2B7 or UGT2A1 | 10529008, 8244999, 23756265 Closed in the default model.
MAR10121 | ATP + CoA + hyodeoxycholate => AMP + H+ + PPi + hyodeoxycholoyl-CoA | cytosol | 6.2.1.7 | - | - Closed in the default model.
MAR10122 | H2O + hyodeoxycholoyl-CoA => CoA + hyodeoxycholate | cytosol | - | - | - Closed in the default model.
MAR10123 | taurine + hyodeoxycholoyl-CoA => CoA + H+ + tauro-hyodeoxycholic acid | cytosol | - | - | - Closed in the default model.
MAR10124 | glycine + hyodeoxycholoyl-CoA => CoA + H+ + glycohyodeoxycholic acid | cytosol | - | - | - Closed in the default model.
MAR01839 | H+ + lithocholate + NADPH + O2 => 3alpha,12alpha-dihydroxy-5beta-cholanate + H2O + NADP+ | cytosol | 1.14.13.95 | CYP8B1 | 11980911 Closed in the default model.
3-dehydro-deoxycholic acid formation | 3alpha,12alpha-dihydroxy-5beta-cholanate + H+ + NADPH + O2 => 2 H2O + NADP+ + 3-dehydro-Deoxycholate | cytosol | 1.14.13.97 | CYP3A4 | 15708356, 17263554 Closed in the default model.
UDP-Glucuronosyltransferase (UGT) cytosolic (deoxycholic acid) | 3alpha,12alpha-dihydroxy-5beta-cholanate + UDP-glucuronate => UDP + Deoxycholic acid-24glucuronide, CDA-24G | cytosol | 2.4.1.17 | UGT2B7 or UGT2A1 | 23756265, 21995321 Closed in the default model.
UDP-Glucuronosyltransferase (UGT) cytosolic (deoxycholic acid) | 3alpha,12alpha-dihydroxy-5beta-cholanate + UDP-glucuronate => UDP + Deoxycholic acid-3glucuronide, CDA-3G | cytosol | 2.4.1.17 | UGT2B7 or UGT2A1 | 23756265, 21995321 Closed in the default model.
Deoxycholic acid sulfotransferase | 3alpha,12alpha-dihydroxy-5beta-cholanate + PAPS => H+ + PAP + Deoxycholic acid 3-sulfate | cytosol | 2.8.2.14 | SULT2A1 | 16949895, 19131563, 25210150 Closed in the default model.
MAR01844 | AMP + glycolithocholate + H+ + PPi <=> ATP + glycine + lithocholate | cytosol | 6.2.1.-, 2.3.1.65 | BAAT | 11980911, 11980911
MAR01670 | choloyl-CoA + glycine => CoA + glycocholate | cytosol | 2.3.1.65 | BAAT | 10884298, 12239217, 12543708, 15026425, 3741411, 6884990
Glycocholic acid sulfotransferase | glycocholate + PAPS => H+ + PAP + Glycocholic acid 3-sulfate | cytosol | 2.8.2.14 | SULT2A1 | 16949895, 19131563, 25210150 Closed in the default model.
MAR01722 | chenodeoxycholoyl-CoA + glycine => CoA + glycochenodeoxycholate | cytosol | 2.3.1.65 | BAAT | 12810727, 6884990 Closed in the default model.
Glycochenodeoxycholic acid sulfotransferase | glycochenodeoxycholate + PAPS => H+ + PAP + Glycochenodeoxycholic acid 3-sulfate | cytosol | 2.8.2.14 | SULT2A1 | 16949895, 19131563, 25210150 Closed in the default model.
Formation of Glycoursodeoxycholate | glycine + Ursodeoxycholyl Coenzyme A => CoA + glycoursodeoxycholate | cytosol | - | BAAT | 11344576, 6631218 Closed in the default model.
Transport of Bile Acid, Glycoursodeoxycholate, Active Transport | ATP [cytosol] + glycoursodeoxycholate [cytosol] + H2O [cytosol] => ADP [cytosol] + glycoursodeoxycholate [extracellular] + H+ [cytosol] + Pi [cytosol] | several | - | ABCB11 or ABCC3 or ABCC11 | 19498215 Closed in the default model.
Glycoursodeoxycholic acid sulfotransferase | glycoursodeoxycholate + PAPS => H+ + PAP + Glycoursodeoxycholic acid 3-sulfate | cytosol | 2.8.2.14 | SULT2A1 | 16949895, 19131563, 25210150 Closed in the default model.
MAR10108 | glycine + hyocholoyl-CoA => CoA + H+ + glycohyocholic acid | cytosol | - | - | 12810727, 6884990 Closed in the default model.
MAR10114 | glycine + dehydrocholoyl-CoA => CoA + H+ + glycodehydrocholic acid | cytosol | - | - | 12810727, 6884990 Closed in the default model.
MAR10131 | glycine + ursodeoxycholoyl-CoA => CoA + glycoursodeoxycholate | cytosol | - | - | -
3-dehydro-lithocholic acid formation | H+ + lithocholate + NADPH + O2 => 2 H2O + NADP+ + 3-dehydro-Lithocholate | cytosol | 1.14.13.97 | CYP3A4 | 15708356, 17263554 Closed in the default model.
UDP-Glucuronosyltransferase (UGT) cytosolic (lithocholic acid) | lithocholate + UDP-glucuronate => UDP + Lithocholic acid-24glucuronide, CDCA-24G | cytosol | 2.4.1.17 | UGT2A3 or UGT2B7 or UGT2A1 or UGT1A3 | 17058234, 23756265, 25210150 Closed in the default model.
UDP-Glucuronosyltransferase (UGT) cytosolic (lithocholic acid) | lithocholate + UDP-glucuronate => UDP + Lithocholic acid-3glucuronide, CDCA-3G | cytosol | 2.4.1.17 | UGT2A3 or UGT2B7 or UGT2A1 | 17058234, 23756265, 25210150, 16749861, 10529008, 21995321 Closed in the default model.
Lithocholic acid sulfotransferase | lithocholate + PAPS => H+ + PAP + Lithocholic acid 3-sulfate | cytosol | 2.8.2.14 | SULT2A1 | 16949895, 19131563, 25210150 Closed in the default model.
Formation of Tauroursodeoxycholate | taurine + Ursodeoxycholyl Coenzyme A => CoA + tauroursodeoxycholate | cytosol | - | BAAT | 11344576, 6631218 Closed in the default model.
Transport of Bile Acid, Tauroursodeoxycholate, Active Transport | ATP [cytosol] + H2O [cytosol] + tauroursodeoxycholate [cytosol] => ADP [cytosol] + H+ [cytosol] + Pi [cytosol] + tauroursodeoxycholate [extracellular] | several | - | ABCB11 or ABCC3 or ABCC11 | 19498215 Closed in the default model.
Tauroursodeoxycholic acid sulfotransferase | PAPS + tauroursodeoxycholate => H+ + PAP + Tauroursodeoxycholic acid 3-sulfate | cytosol | 2.8.2.14 | SULT2A1 | 16949895, 19131563, 25210150 Closed in the default model.
MAR10099 | taurine + omega-muricholoyl-CoA => CoA + H+ + tauro-omega-muricholic acid | cytosol | - | - | 12810727, 6884990 Closed in the default model.
MAR10107 | taurine + hyocholoyl-CoA => CoA + H+ + taurohyocholic acid | cytosol | - | - | 12810727, 6884990 Closed in the default model.
MAR10113 | taurine + dehydrocholoyl-CoA => CoA + H+ + taurodehydrocholic acid | cytosol | - | - | 12810727, 6884990 Closed in the default model.
MAR10130 | taurine + ursodeoxycholoyl-CoA => CoA + tauroursodeoxycholate | cytosol | - | - | -
3-dehydrocholic acid formation | cholate + H+ + NADPH + O2 => 2 H2O + NADP+ + 3-Dehydrocholic acid; 3oxo-7alpha,12alpha-Dihydroxy-5beta-cholan-24-oic acid | cytosol | 1.14.13.97 | CYP3A4 | 15708356, 17263554 Closed in the default model.
UDP-Glucuronosyltransferase (UGT) cytosolic (cholic acid) | cholate + UDP-glucuronate => UDP + Cholic acid-24glucuronide, CA-24G | cytosol | 2.4.1.17 | UGT2A1 | 10529008, 8244999, 21995321, 23756265 Closed in the default model.
Cholic acid sulfotransferase | cholate + PAPS => H+ + PAP + Cholic acid 3-sulfate | cytosol | 2.8.2.14 | SULT2A1 | 16949895, 19131563, 25210150 Closed in the default model.
MAR01673 | 7alpha-hydroxycholest-4-en-3-one + H+ + NADPH => 7alpha-hydroxy-5beta-cholestan-3-one + NADP+ | cytosol | 1.3.1.3, 1.3.99.6 | AKR1D1 | 7508385 Closed in the default model.
MAR01676 | 7alpha-hydroxy-5beta-cholestan-3-one + H+ + NADPH => 5beta-cholestane-3alpha,7alpha-diol + NADP+ | cytosol | 1.1.1.213, 1.1.1.50 | AKR1C2 or AKR1C1 or AKR1C3 or AKR1C4 | 1554355, 1591235, 3459552 Closed in the default model.
MAR01681 | 5beta-cholestane-3alpha,7alpha-diol + H+ + NADPH + O2 => 5beta-cholestane-3alpha,7alpha,26-triol + H2O + NADP+ | cytosol | 1.14.13.15 | CYP27A1 | 1708392, 2019602, 9660774 Closed in the default model.
MAR01684 | 3alpha,7alpha-dihydroxy-5beta-cholestan-26-al + H+ + NADH <=> 5beta-cholestane-3alpha,7alpha,26-triol + NAD+ | cytosol | 1.1.1.1 | ADHFE1 or ADH6 or ADH1A or ADH7 or ADH1B or ADH5 or ADH4 or ADH1C | 5487878, 6338006, 6379302
RE1826C | 5beta-cholestane-3alpha,7alpha-diol + H+ + NADPH + O2 => H2O + NADP+ + 5beta-cholestane-3alpha,7alpha,27-triol | cytosol | 1.1.1.1 | - | 11454857 Closed in the default model.
RE1804C | NAD+ + 5beta-cholestane-3alpha,7alpha,27-triol => 3alpha,7alpha-dihydroxy-5beta-cholestan-26-al + H+ + NADH | cytosol | 1.5.3.11 | - | 9660774 Closed in the default model.
MAR01692 | 3alpha,7alpha-dihydroxy-5beta-cholestan-26-al + H2O + NAD+ => 3alpha,7alpha-dihydroxy-5beta-cholestanate + 2 H+ + NADH | cytosol | 1.2.1.3 | ALDH3A2 or ALDH2 or ALDH1B1 or ALDH9A1 or ALDH7A1 | 11182138, 8155713, 9538213 Closed in the default model.
MAR01697 | 3alpha,7alpha-dihydroxy-5beta-cholestanate + ATP + CoA => 25(R)DHCA-CoA + AMP + PPi | cytosol | 6.2.1.28, 6.2.1.7 | SLC27A5 or SLC27A2 | 10479480, 10749848, 11980911
Propionyl Coenzyme A C2-Trimethyltridecanoyltransferase | 25(R)DHCA-CoA + CoA + O2 => chenodeoxycholoyl-CoA + H2O + propanoyl-CoA | cytosol | 2.3.1.154 | - | 10706581 Closed in the default model.
MAR01718 | chenodeoxycholoyl-CoA + H2O => chenodiol + CoA + H+ | cytosol | 3.1.2.2 | ACOT7 or ACOT2 or BAAT or ACOT4 or ACOT1 or ACOT6 | 11673457, 11454857, 10944470, 10817395 Closed in the default model.
MAR01726 | AMP + chenodeoxycholoyl-CoA + PPi <=> ATP + chenodiol + CoA | cytosol | 6.2.1.7 | SLC27A5 or SLC27A2 | 10749848, 10884298, 15026425, 438652, 6173037
MAR01729 | chenodiol + PAPS => H+ + PAP + sulfochenodeoxycholate | cytosol | 2.8.2.14 | SULT2A1 | -
MAR01730 | H2O + sulfochenodeoxycholate => chenodiol + H+ + sulfate | cytosol | 3.1.6.2 | STS | 1606923, 10049998 Closed in the default model.
RE1807C | 3alpha,7alpha-dihydroxy-5beta-cholestan-26-al + H2O + NADP+ <=> 3alpha,7alpha-dihydroxy-5beta-cholestanate + 2 H+ + NADPH | cytosol | 5.3.3.8 | - | 9660774

Subsystem: Bile acid biosynthesis